One subsystem of 140.36 (emmamglass/PATHGENN), a genome-scale metabolic model of Borrelia hermsii: 4 reactions and 1 gene.
The model file names no subsystems; reactions are grouped by the subsystem or pathway that their identifiers have in BiGG, VMH, KEGG or MetaCyc, so a group may be only a fragment of its pathway.
Gene identifiers with a prefix, such as hhy:Halhy_6584, appear to be sequence matches in KEGG and can belong to other species.

1. 5alpha-cholest-7-en-3beta-ol, NAD(P)H:oxygen 5-oxidoreductase, EC 1.14.21.6
   Episterol + NADP ⇌ 5-Dehydroepisterol + NADPH + H+  (cytosol)
   Genes: hhy:Halhy_6584

2. R07491, EC 1.14.21.6, 1.3.3.-
   Episterol ⇌ 2 H+ + 5-Dehydroepisterol  (cytosol)
   Genes: hhy:Halhy_6584

3. rxn07317, EC 1.14.21.6
   delta7-Avenasterol ⇌ 5-Dehydroavenasterol + 2 H+  (cytosol)
   Genes: hhy:Halhy_6584

4. Delta7-Sterol-C5(6)-Desaturase, EC 1.14.21.6
   Lathosterol + NADPH + O2 + H+ → Provitamin D3 + 2 H2O + NADP  (cytosol)
   Genes: hhy:Halhy_6584

Subsystem: Steroid biosynthesis